One subsystem of SuH2_transposed_filled_constrained (YahyaFarooqi/AntiGEM), a genome-scale metabolic model of Bacillus subtilis subsp. subtilis str. 168: 4 reactions and 4 genes.
The model file names no subsystems; reactions are grouped by the subsystem or pathway that their identifiers have in BiGG, VMH, KEGG or MetaCyc, so a group may be only a fragment of its pathway.

1. Phosphoglycerate dehydrogenase, EC 1.1.1.95
   3-Phospho-D-glycerate + NAD+ <-> 3-Phosphohydroxypyruvate + H+ + NADH  (cytosol)
   Genes: serA [BSU23070]

2. Phosphoserine transaminase, EC 2.6.1.52
   3-Phosphohydroxypyruvate + L-Glutamate <-> 2-Oxoglutarate + O-Phospho-L-serine  (cytosol)
   Genes: serC [BSU10020]

3. Phosphoserine phosphatase (L-serine), EC 3.1.3.3
   H2O + O-Phospho-L-serine -> Phosphate + L-Serine  (cytosol)
   Genes: rsbX [BSU04740]

4. Glycine hydroxymethyltransferase, reversible, EC 2.1.2.1
   L-Serine + 5,6,7,8-Tetrahydrofolate <-> Glycine + H2O + 5,10-Methylenetetrahydrofolate  (cytosol)
   Genes: glyA [BSU36900]

Genes: glyA, serC, rsbX, serA

Subsystem: Glycine and Serine Metabolism